One subsystem of Path2Models BMID000000142755, a genome-scale metabolic model of Mannheimia haemolytica USDA-ARS-USMARC-183: 7 reactions and 8 genes.
The model assigns no subsystems; reactions are grouped by the KEGG pathway of their KEGG reaction, so a group may be only a fragment of its pathway. Arrows are two-way because the pipeline did not curate directions.

1. Hydrogen selenide:NADP+ oxidoreductase, EC 1.8.1.2, 1.8.1.9
   2 H(+) + 3 H2O + 3 NADP(+) + hydrogen selenide <=> 5 H(+) + selenous acid + 3 NADPH  (intracellular)
   Genes: D650_7030

2. ATP:selenide, water phosphotransferase, EC 2.7.9.3
   H2O + ATP + hydrogen selenide <=> H(+) + selenophosphate + AMP + phosphate  (intracellular)
   Genes: D650_20310

3. selenophosphate:L-seryl-tRNASec selenium transferase, EC 2.9.1.1
   H(+) + phosphate + L-selenocysteinyl-tRNA(Sec) <=> selenophosphate + L-seryl-tRNA(Sec)  (intracellular)
   Genes: D650_20

4. Selenomethionine:tRNAMet ligase (AMP-forming), EC 6.1.1.10
   diphosphate(3-) + AMP + Sem-tRNA(Met) <=> L-selenomethionine + ATP + tRNA(Met)  (intracellular)
   Genes: D650_19820

5. 5-methyltetrahydropteroyltri-L-glutamate:L-selenohomocysteine Se-methyltransferase, EC 2.1.1.13, 2.1.1.14
   5 H(+) + L-selenomethionine + tetrahydropteroyltri-L-glutamate(4-) <=> 5 H(+) + selenohomocysteine + 5-methyltetrahydropteroyltri-L-glutamate(4-)  (intracellular)
   Genes: D650_21520 or D650_6330 or D650_8760

6. Selenocystathionine L-homocysteine-lyase (deaminating), EC 4.4.1.8
   2 H(+) + NH4(+) + pyruvate + selenohomocysteine <=> 2 H(+) + L-selenocystathionine + H2O  (intracellular)
   Genes: D650_19640

7. methaneselenol:NADP+ oxidoreductase, EC 1.8.1.9
   2 H2O + 2 NADP(+) + methylselenol <=> 2 H(+) + Methylselenic acid + 2 NADPH  (intracellular)
   Genes: D650_7030

Subsystem: Selenocompound metabolism